A KEGG organism pathway
Organism: Staphylococcus schleiferi 2317-03 (Prokaryotes > Bacteria > Bacilli > Staphylococcus) (part 6 of 6)
Projected from a reference pathway through KEGG orthologs, so not all of it need apply to this organism.

## Further reactions
- Lactose <=> Lactose 6'-phosphate. Protein N(pi)-phospho-L-histidine + Lactose <=> Protein histidine + Lactose 6'-phosphate (R04393, EC 2.7.1.207). Catalysed by lactose PTS system EIIA component: RN70_06905.
- Lactose 6'-phosphate <=> D-Galactose 6-phosphate. Lactose 6'-phosphate + H2O <=> beta-D-Glucose + D-Galactose 6-phosphate (R03256, EC 3.2.1.85). Catalysed by 6-phospho-beta-galactosidase: RN70_07215.
- D-Galactose 6-phosphate <=> D-Tagatose 6-phosphate (R03240, EC 5.3.1.26). Catalysed by galactose-6-phosphate isomerase: RN70_07225, RN70_07230.
- Raffinose <=> Sucrose. Raffinose + H2O <=> D-Galactose + Sucrose (R01103, EC 3.2.1.22). Catalysed by alpha-galactosidase: RN70_00435.
- Raffinose <=> Melibiose. Raffinose + H2O <=> Melibiose + D-Fructose (R02410, EC 3.2.1.26). Catalysed by beta-fructofuranosidase: RN70_00465, RN70_04165.
- Melibiose <=> D-Glucose. Melibiose + H2O <=> D-Galactose + D-Glucose (R01101, EC 3.2.1.22). Catalysed by alpha-galactosidase: RN70_00435.
- Stachyose <=> D-Gal alpha 1->6D-Gal alpha 1->6D-Glucose. Stachyose + H2O <=> D-Gal alpha 1->6D-Gal alpha 1->6D-Glucose + D-Fructose (R03635, EC 3.2.1.26). Catalysed by beta-fructofuranosidase: RN70_00465, RN70_04165.
- D-Gal alpha 1->6D-Gal alpha 1->6D-Glucose <=> D-Galactose. D-Gal alpha 1->6D-Gal alpha 1->6D-Glucose + H2O <=> D-Galactose + Melibiose (R05549, EC 3.2.1.22). Catalysed by alpha-galactosidase: RN70_00435.
- Raffinose <=> Stachyose. Stachyose + H2O <=> Raffinose + D-Galactose (R03634, EC 3.2.1.22). Catalysed by alpha-galactosidase: RN70_00435.
- sn-Glycerol 3-phosphate <=> Glycerone phosphate. sn-Glycerol 3-phosphate + NAD+ <=> Glycerone phosphate + NADH + H+ (R00842, EC 1.1.1.94). Catalysed by glycerol-3-phosphate dehydrogenase (NAD(P)+): RN70_06545.
- sn-Glycerol 3-phosphate <=> Glycerone phosphate. sn-Glycerol 3-phosphate + NADP+ <=> Glycerone phosphate + NADPH + H+ (R00844, EC 1.1.1.94). Catalysed by glycerol-3-phosphate dehydrogenase (NAD(P)+): RN70_06545.
- sn-Glycerol 3-phosphate <=> Glycerol. ATP + Glycerol <=> ADP + sn-Glycerol 3-phosphate (R00847, EC 2.7.1.30). Catalysed by glycerol kinase: glpK (RN70_07725).
- sn-Glycerol 3-phosphate <=> Glycerone phosphate. sn-Glycerol 3-phosphate + FAD <=> Glycerone phosphate + FADH2 (R00848, EC 1.1.5.3). Catalysed by glycerol-3-phosphate dehydrogenase: RN70_07720.
- sn-Glycerol 3-phosphate <=> 1-Acyl-sn-glycerol 3-phosphate. Acyl phosphate + sn-Glycerol 3-phosphate <=> 1-Acyl-sn-glycerol 3-phosphate + Orthophosphate (R12241, EC 2.3.1.275). Catalysed by acyl phosphate:glycerol-3-phosphate acyltransferase: RN70_07330.
- 1,2-Diacyl-sn-glycerol <=> Phosphatidate. ATP + 1,2-Diacyl-sn-glycerol <=> ADP + Phosphatidate (R02240, EC 2.7.1.107). Catalysed by diacylglycerol kinase (ATP): RN70_04440.
- 1,2-Diacyl-sn-glycerol <=> 3-D-Glucosyl-1,2-diacylglycerol. UDP-glucose + 1,2-Diacyl-sn-glycerol <=> UDP + 3-D-Glucosyl-1,2-diacylglycerol (R02689, EC 2.4.1.315). Catalysed by processive 1,2-diacylglycerol beta-glucosyltransferase: RN70_09190.
- 3-D-Glucosyl-1,2-diacylglycerol <=> Diglucosyldiacylglycerol. 3-D-Glucosyl-1,2-diacylglycerol + UDP-glucose <=> Diglucosyldiacylglycerol + UDP (R04377, EC 2.4.1.315). Catalysed by processive 1,2-diacylglycerol beta-glucosyltransferase: RN70_09190.
- Diglucosyldiacylglycerol <=> Glycerophosphoglycoglycerolipid. Phosphatidylglycerol + Diglucosyldiacylglycerol <=> 1,2-Diacyl-sn-glycerol + Glycerophosphoglycoglycerolipid (R05081, EC 2.7.8.20). Catalysed by lipoteichoic acid synthase: RN70_10415.
- alpha-Kojibiosyldiacylglycerol <=> Glycerophosphoglycoglycerolipid. Phosphatidylglycerol + alpha-Kojibiosyldiacylglycerol <=> 1,2-Diacyl-sn-glycerol + Glycerophosphoglycoglycerolipid (R10849, EC 2.7.8.20). Catalysed by lipoteichoic acid synthase: RN70_10415.
- N-Acetyl-D-glucosamine 6-phosphate <=> D-Glucosamine 6-phosphate. N-Acetyl-D-glucosamine 6-phosphate + H2O <=> D-Glucosamine 6-phosphate + Acetate (R02059, EC 3.5.1.25). Catalysed by N-acetylglucosamine-6-phosphate deacetylase: RN70_01135.
- N-Acetyl-D-glucosamine 6-phosphate <=> N-Acetyl-D-mannosamine 6-phosphate (R02087, EC 5.1.3.9). Catalysed by N-acylglucosamine-6-phosphate 2-epimerase: RN70_11140.
- Lactosylceramide <=> Globotriaosylceramide. H2O + Globotriaosylceramide <=> D-Galactose + Lactosylceramide (R05961, EC 3.2.1.22). Catalysed by alpha-galactosidase: RN70_00435.
- CDP-diacylglycerol <=> Phosphatidylglycerophosphate. CDP-diacylglycerol + sn-Glycerol 3-phosphate <=> CMP + Phosphatidylglycerophosphate (R01801, EC 2.7.8.5). Catalysed by CDP-diacylglycerol---glycerol-3-phosphate 3-phosphatidyltransferase: RN70_07820.
- Phosphatidylglycerophosphate <=> Phosphatidylglycerol. Phosphatidylglycerophosphate + H2O <=> Phosphatidylglycerol + Orthophosphate (R02029, EC 3.1.3.27). Catalysed by phosphatidylglycerophosphatase: RN70_05945.
- Cardiolipin <=> Phosphatidylglycerol. 2 Phosphatidylglycerol <=> Cardiolipin + Glycerol (R07390, EC 2.7.8.-). Catalysed by cardiolipin synthase A/B: RN70_01800, RN70_03945.
- D-Glucose 6-phosphate <=> D-Glucose. ATP + D-Glucose <=> ADP + D-Glucose 6-phosphate (R00299, EC 2.7.1.2). Catalysed by glucokinase: RN70_06230.
- D-Glucose 6-phosphate <=> D-Fructose 6-phosphate (R00771, EC 5.3.1.9). Catalysed by glucose-6-phosphate isomerase: RN70_09425.
- D-Ornithine <=> 5-Amino-2-oxopentanoic acid. D-Ornithine + 2-Oxo acid <=> 5-Amino-2-oxopentanoic acid + D-Amino acid (R02459, EC 2.6.1.21). Catalysed by D-alanine transaminase: RN70_05270.
- Cys-Gly <=> Glycine + L-Cysteine. Cys-Gly + H2O <=> L-Cysteine + Glycine (R00899, EC 3.4.11.1). Catalysed by leucyl aminopeptidase: RN70_09540.
- R-S-Cysteinylglycine <=> S-Substituted L-cysteine. R-S-Cysteinylglycine + H2O <=> S-Substituted L-cysteine + Glycine (R04951, EC 3.4.11.1). Catalysed by leucyl aminopeptidase: RN70_09540.
- Glutathione disulfide <=> Glutathione. 2 Glutathione + NADP+ <=> Glutathione disulfide + NADPH + H+ (R00115, EC 1.8.1.7). Catalysed by glutathione reductase (NADPH): RN70_01015.
- Glutathione disulfide <=> Glutathione. Hydrogen peroxide + 2 Glutathione <=> Glutathione disulfide + 2 H2O (R00274, EC 1.11.1.9). Catalysed by glutathione peroxidase: RN70_07700.
- Nitroalkane <=> Nitrite. Ethylnitronate + Oxygen + Reduced FMN <=> Acetaldehyde + Nitrite + FMN + H2O (R00025, EC 1.13.12.16). Catalysed by nitronate monooxygenase: RN70_09630.
- L-Asparagine <=> L-Aspartate. L-Asparagine + H2O <=> L-Aspartate + Ammonia (R00485, EC 3.5.1.1). Catalysed by L-asparaginase: RN70_06525.
- Formamide <=> Ammonia. Formamide + H2O <=> Formate + Ammonia (R00524, EC 3.5.1.49). Catalysed by formamidase: RN70_09475.
- ITP <=> IMP. ITP + H2O <=> IMP + Diphosphate (R00720, EC 3.6.1.66). Catalysed by XTP/dITP diphosphohydrolase: RN70_08490.
- ITP <=> IDP. ATP + IDP <=> ADP + ITP (R00722, EC 2.7.4.6). Catalysed by nucleoside-diphosphate kinase: RN70_06570.
- Ethanol <=> Acetaldehyde. Ethanol + NAD+ <=> Acetaldehyde + NADH + H+ (R00754, EC 1.1.1.1). Catalysed by acetaldehyde dehydrogenase / alcohol dehydrogenase: RN70_01040.
- D-Ribose <=> D-Ribose 5-phosphate. ATP + D-Ribose <=> ADP + D-Ribose 5-phosphate (R01051, EC 2.7.1.15). Catalysed by ribokinase: RN70_01645.
- ADP-ribose <=> D-Ribose 5-phosphate. ADP-ribose + H2O <=> AMP + D-Ribose 5-phosphate (R01054, EC 3.6.1.13, 3.6.1.-). Catalysed by ADP-ribose diphosphatase: RN70_06450.
- Butanal <=> Butanoyl-CoA. Butanal + CoA + NAD+ <=> Butanoyl-CoA + NADH + H+ (R01172, EC 1.2.1.10). Catalysed by acetaldehyde dehydrogenase / alcohol dehydrogenase: RN70_01040.
- Butanoylphosphate <=> Butanoyl-CoA. Butanoyl-CoA + Orthophosphate <=> CoA + Butanoylphosphate (R01174, EC 2.3.1.19). Catalysed by phosphate butyryltransferase: RN70_06370.
- O-Acetyl-L-homoserine <=> L-Homocysteine. O-Acetyl-L-homoserine + Hydrogen sulfide <=> L-Homocysteine + Acetate (R01287, EC 2.5.1.49). Catalysed by O-acetylhomoserine (thiol)-lyase: RN70_01700.
- 2-Oxosuccinamate <=> Oxaloacetate. 2-Oxosuccinamate + H2O <=> Oxaloacetate + Ammonia (R00348, EC 3.5.1.3). Catalysed by omega-amidase: RN70_04190.
- Acyl-[acyl-carrier protein] <=> trans-2,3-Dehydroacyl-[acyl-carrier protein]. Acyl-[acyl-carrier protein] + NADP+ <=> trans-2,3-Dehydroacyl-[acyl-carrier protein] + NADPH + H+ (R01404, EC 1.3.1.10). Catalysed by enoyl-[acyl-carrier protein] reductase I: RN70_09220.
- Deoxycytidine <=> dCMP. ATP + Deoxycytidine <=> ADP + dCMP (R01666, EC 2.7.1.74). Catalysed by deoxyadenosine/deoxycytidine kinase: RN70_11180.
- Butanoylphosphate <=> Butanoic acid. ATP + Butanoic acid <=> ADP + Butanoylphosphate (R01688, EC 2.7.2.7). Catalysed by butyrate kinase: RN70_06375.
- (R)-S-Lactoylglutathione <=> (R)-Lactate. (R)-S-Lactoylglutathione + H2O <=> Glutathione + (R)-Lactate (R01736, EC 3.1.2.6). Catalysed by hydroxyacylglutathione hydrolase: RN70_06240.
- O-Acetyl-L-homoserine <=> L-Homoserine. Acetyl-CoA + L-Homoserine <=> CoA + O-Acetyl-L-homoserine (R01776, EC 2.3.1.31). Catalysed by homoserine O-acetyltransferase/O-succinyltransferase: RN70_00070.
- O-Acetyl-L-homoserine <=> L-Homocysteine. O-Acetyl-L-homoserine + Thiosulfate + Thioredoxin + H+ <=> L-Homocysteine + Sulfite + Thioredoxin disulfide + Acetate (R02026). Catalysed by cystathionine gamma-synthase: RN70_12175; O-acetylhomoserine (thiol)-lyase: RN70_01700.
- Imidazole-4-acetaldehyde <=> Imidazole-4-acetate. Imidazole-4-acetaldehyde + NAD+ + H2O <=> Imidazole-4-acetate + NADH + H+ (R04065, EC 1.2.1.3). Catalysed by aldehyde dehydrogenase (NAD+): RN70_02455, RN70_03770.
- (S)-Lactaldehyde <=> Methylglyoxal. (S)-Lactaldehyde + NAD+ <=> Methylglyoxal + NADH + H+ (R10715, EC 1.1.1.6). Catalysed by glycerol dehydrogenase: RN70_00495.
- Nicotinamide-beta-riboside <=> Nicotinamide. Nicotinamide-beta-riboside + Orthophosphate <=> Nicotinamide + alpha-D-Ribose 1-phosphate (R02294, EC 2.4.2.1). Catalysed by purine-nucleoside phosphorylase: RN70_03685.
- Nicotinamide D-ribonucleotide <=> NAD+. ATP + Nicotinamide D-ribonucleotide <=> Diphosphate + NAD+ (R00137, EC 2.7.7.18). Catalysed by nicotinate-nucleotide adenylyltransferase: RN70_05965.
- Deoxycytidine <=> Deoxyuridine. Deoxycytidine + H2O <=> Deoxyuridine + Ammonia (R02485, EC 3.5.4.5). Catalysed by cytidine deaminase: RN70_06090.
- Deoxyuridine <=> dUMP. ATP + Deoxyuridine <=> ADP + dUMP (R02099, EC 2.7.1.21). Catalysed by thymidine kinase: RN70_03785.
- Deoxyuridine <=> Uracil. Deoxyuridine + Orthophosphate <=> Uracil + 2-Deoxy-D-ribose 1-phosphate (R02484, EC 2.4.2.2, 2.4.2.1). Catalysed by pyrimidine-nucleoside phosphorylase: deoA; purine-nucleoside phosphorylase: RN70_03685.
- Mannitol <=> D-Mannitol 1-phosphate. Protein N(pi)-phospho-L-histidine + Mannitol <=> Protein histidine + D-Mannitol 1-phosphate (R02704, EC 2.7.1.197). Catalysed by mannitol PTS system EIIA component: RN70_00835; mannitol PTS system EIICBA or EIICB component: RN70_00825.
- beta-D-Fructose 6-phosphate <=> alpha-D-Glucose 6-phosphate. alpha-D-Glucose 6-phosphate <=> beta-D-Fructose 6-phosphate (R02740, EC 5.3.1.9). Catalysed by glucose-6-phosphate isomerase: RN70_09425.
- 2-Deoxy-D-ribose 1-phosphate <=> 2-Deoxy-D-ribose 5-phosphate (R02749, EC 5.4.2.7). Catalysed by phosphopentomutase: RN70_00945, RN70_01905.
- 2-Deoxy-D-ribose 5-phosphate <=> D-Glyceraldehyde 3-phosphate. 2-Deoxy-D-ribose 5-phosphate <=> D-Glyceraldehyde 3-phosphate + Acetaldehyde (R01066, EC 4.1.2.4). Catalysed by deoxyribose-phosphate aldolase: RN70_00940, RN70_01900.
- 2-Deoxy-D-ribose 5-phosphate <=> Deoxyribose. 2-Deoxy-D-ribose 5-phosphate + ADP <=> Deoxyribose + ATP (R02750, EC 2.7.1.15). Catalysed by ribokinase: RN70_01645.
- 3-Oxoacyl-[acyl-carrier protein] <=> (3R)-3-Hydroxyacyl-[acyl-carrier protein]. (3R)-3-Hydroxyacyl-[acyl-carrier protein] + NADP+ <=> 3-Oxoacyl-[acyl-carrier protein] + NADPH + H+ (R02767, EC 1.1.1.100). Catalysed by 3-oxoacyl-[acyl-carrier protein] reductase: RN70_07835, RN70_08160.
- (3R)-3-Hydroxyacyl-[acyl-carrier protein] <=> trans-2,3-Dehydroacyl-[acyl-carrier protein]. (3R)-3-Hydroxyacyl-[acyl-carrier protein] <=> trans-2,3-Dehydroacyl-[acyl-carrier protein] + H2O (R10208, EC 4.2.1.59). Catalysed by 3-hydroxyacyl-[acyl-carrier-protein] dehydratase: RN70_03890.
- UDP-N-acetylmuramoyl-L-alanine <=> UDP-N-acetylmuramoyl-L-alanyl-D-glutamate. ATP + UDP-N-acetylmuramoyl-L-alanine + D-Glutamate <=> ADP + Orthophosphate + UDP-N-acetylmuramoyl-L-alanyl-D-glutamate (R02783, EC 6.3.2.9). Catalysed by UDP-N-acetylmuramoylalanine--D-glutamate ligase: murD (RN70_08435).
- UDP-N-acetylmuramoyl-L-alanyl-D-glutamate <=> UDP-N-acetylmuramoyl-L-alanyl-gamma-D-glutamyl-L-lysine. ATP + UDP-N-acetylmuramoyl-L-alanyl-D-glutamate + L-Lysine <=> ADP + Orthophosphate + UDP-N-acetylmuramoyl-L-alanyl-gamma-D-glutamyl-L-lysine (R02786, EC 6.3.2.7). Catalysed by UDP-N-acetylmuramoyl-L-alanyl-D-glutamate-L-lysine ligase: RN70_09185.
- UDP-N-acetylmuramoyl-L-alanyl-gamma-D-glutamyl-L-lysine <=> UDPMurNAc(oyl-L-Ala-D-gamma-Glu-L-Lys-D-Ala-D-Ala). ATP + UDP-N-acetylmuramoyl-L-alanyl-gamma-D-glutamyl-L-lysine + D-Alanyl-D-alanine <=> ADP + Orthophosphate + UDPMurNAc(oyl-L-Ala-D-gamma-Glu-L-Lys-D-Ala-D-Ala) (R04573, EC 6.3.2.10). Catalysed by UDP-N-acetylmuramoyl-tripeptide--D-alanyl-D-alanine ligase: RN70_03980.
- UDPMurNAc(oyl-L-Ala-D-gamma-Glu-L-Lys-D-Ala-D-Ala) <=> MurAc(oyl-L-Ala-D-gamma-Glu-L-Lys-D-Ala-D-Ala)-diphospho-undecaprenol. UDPMurNAc(oyl-L-Ala-D-gamma-Glu-L-Lys-D-Ala-D-Ala) + di-trans,poly-cis-Undecaprenyl phosphate <=> UMP + MurAc(oyl-L-Ala-D-gamma-Glu-L-Lys-D-Ala-D-Ala)-diphospho-undecaprenol (R05629, EC 2.7.8.13). Catalysed by phospho-N-acetylmuramoyl-pentapeptide-transferase: RN70_08440.
- MurAc(oyl-L-Ala-D-gamma-Glu-L-Lys-D-Ala-D-Ala)-diphospho-undecaprenol <=> Undecaprenyl-diphospho-N-acetylmuramoyl-(N-acetylglucosamine)-L-alanyl-gamma-D-glutamyl-L-lysyl-D-alanyl-D-alanine. MurAc(oyl-L-Ala-D-gamma-Glu-L-Lys-D-Ala-D-Ala)-diphospho-undecaprenol + UDP-N-acetyl-alpha-D-glucosamine <=> Undecaprenyl-diphospho-N-acetylmuramoyl-(N-acetylglucosamine)-L-alanyl-gamma-D-glutamyl-L-lysyl-D-alanyl-D-alanine + UDP (R05662, EC 2.4.1.227). Catalysed by UDP-N-acetylglucosamine--N-acetylmuramyl-(pentapeptide) pyrophosphoryl-undecaprenol N-acetylglucosamine transferase: RN70_06770.
- Undecaprenyl-diphospho-N-acetylmuramoyl-(N-acetylglucosamine)-L-alanyl-gamma-D-glutamyl-L-lysyl-D-alanyl-D-alanine <=> Undecaprenyl-diphospho-N-acetylmuramoyl-(N-acetylglucosamine)-L-alanyl-D-isoglutaminyl-L-lysyl-D-alanyl-D-alanine. ATP + Undecaprenyl-diphospho-N-acetylmuramoyl-(N-acetylglucosamine)-L-alanyl-gamma-D-glutamyl-L-lysyl-D-alanyl-D-alanine + Ammonia <=> ADP + Orthophosphate + Undecaprenyl-diphospho-N-acetylmuramoyl-(N-acetylglucosamine)-L-alanyl-D-isoglutaminyl-L-lysyl-D-alanyl-D-alanine (R05030, EC 6.3.5.13). Catalysed by lipid II isoglutaminyl synthase (glutamine-hydrolysing): RN70_04480; lipid II isoglutaminyl synthase (glutamine-hydrolysing): RN70_04475.
- Undecaprenyl-diphospho-N-acetylmuramoyl-(N-acetylglucosamine)-L-alanyl-D-isoglutaminyl-L-lysyl-D-alanyl-D-alanine <=> Undecaprenyl-diphospho-N-acetylmuramoyl-(N-acetylglucosamine)-L-alanyl-D-isoglutaminyl-L-lysyl-(glycyl)-D-alanyl-D-alanine. Glycyl-tRNA(Gly) + Undecaprenyl-diphospho-N-acetylmuramoyl-(N-acetylglucosamine)-L-alanyl-D-isoglutaminyl-L-lysyl-D-alanyl-D-alanine <=> tRNA(Gly) + Undecaprenyl-diphospho-N-acetylmuramoyl-(N-acetylglucosamine)-L-alanyl-D-isoglutaminyl-L-lysyl-(glycyl)-D-alanyl-D-alanine (R08776, EC 2.3.2.16). Catalysed by peptidoglycan pentaglycine glycine transferase (the first glycine): RN70_03190.
- Undecaprenyl-diphospho-N-acetylmuramoyl-(N-acetylglucosamine)-L-alanyl-D-isoglutaminyl-L-lysyl-(glycyl)-D-alanyl-D-alanine <=> Undecaprenyl-diphospho-N-acetylmuramoyl-(N-acetylglucosamine)-L-alanyl-D-isoglutaminyl-L-lysyl-(glycyl)3-D-alanyl-D-alanine. 2 Glycyl-tRNA(Gly) + Undecaprenyl-diphospho-N-acetylmuramoyl-(N-acetylglucosamine)-L-alanyl-D-isoglutaminyl-L-lysyl-(glycyl)-D-alanyl-D-alanine <=> 2 tRNA(Gly) + Undecaprenyl-diphospho-N-acetylmuramoyl-(N-acetylglucosamine)-L-alanyl-D-isoglutaminyl-L-lysyl-(glycyl)3-D-alanyl-D-alanine (R08777, EC 2.3.2.17). Catalysed by peptidoglycan pentaglycine glycine transferase (the second and third glycine): RN70_07255.
- Undecaprenyl-diphospho-N-acetylmuramoyl-(N-acetylglucosamine)-L-alanyl-D-isoglutaminyl-L-lysyl-(glycyl)3-D-alanyl-D-alanine <=> Undecaprenyl-diphospho-N-acetylmuramoyl-(N-acetylglucosamine)-L-alanyl-D-isoglutaminyl-L-lysyl-(glycyl)5-D-alanyl-D-alanine. 2 Glycyl-tRNA(Gly) + Undecaprenyl-diphospho-N-acetylmuramoyl-(N-acetylglucosamine)-L-alanyl-D-isoglutaminyl-L-lysyl-(glycyl)3-D-alanyl-D-alanine <=> 2 tRNA(Gly) + Undecaprenyl-diphospho-N-acetylmuramoyl-(N-acetylglucosamine)-L-alanyl-D-isoglutaminyl-L-lysyl-(glycyl)5-D-alanyl-D-alanine (R08778, EC 2.3.2.18). Catalysed by peptidoglycan pentaglycine glycine transferase (the fourth and fifth glycine): RN70_07250.
- Undecaprenyl-diphospho-N-acetylmuramoyl-(N-acetylglucosamine)-L-alanyl-gamma-D-glutamyl-L-lysyl-(L-alanyl)-D-alanyl-D-alanine <=> Undecaprenyl-diphospho-N-acetylmuramoyl-(N-acetylglucosamine)-L-alanyl-gamma-D-glutamyl-L-lysyl-(L-alanyl-L-alanyl)-D-alanyl-D-alanine. L-Alanyl-tRNA + Undecaprenyl-diphospho-N-acetylmuramoyl-(N-acetylglucosamine)-L-alanyl-gamma-D-glutamyl-L-lysyl-(L-alanyl)-D-alanyl-D-alanine <=> tRNA(Ala) + Undecaprenyl-diphospho-N-acetylmuramoyl-(N-acetylglucosamine)-L-alanyl-gamma-D-glutamyl-L-lysyl-(L-alanyl-L-alanyl)-D-alanyl-D-alanine (R08780, EC 2.3.2.-). Catalysed by alanine adding enzyme: RN70_10715.
- XTP <=> Xanthosine 5'-phosphate. XTP + H2O <=> Xanthosine 5'-phosphate + Diphosphate (R02720, EC 3.6.1.66). Catalysed by XTP/dITP diphosphohydrolase: RN70_08490.
- Pantetheine <=> Pantetheine 4'-phosphate. ATP + Pantetheine <=> ADP + Pantetheine 4'-phosphate (R02971, EC 2.7.1.33). Catalysed by type II pantothenate kinase: RN70_03720.
- 3-Mercaptolactate <=> Mercaptopyruvate. 3-Mercaptolactate + NAD+ <=> Mercaptopyruvate + NADH + H+ (R03104, EC 1.1.1.27). Catalysed by L-lactate dehydrogenase: RN70_01150, RN70_02565, RN70_05210.
- UDP-N-acetylmuramoyl-L-alanine <=> UDP-N-acetylmuramate. ATP + UDP-N-acetylmuramate + L-Alanine <=> ADP + Orthophosphate + UDP-N-acetylmuramoyl-L-alanine (R03193, EC 6.3.2.8). Catalysed by UDP-N-acetylmuramate--alanine ligase: RN70_05320.
- O-Acetyl-L-homoserine <=> L-Cystathionine. O-Acetyl-L-homoserine + L-Cysteine <=> L-Cystathionine + Acetate (R03217, EC 2.5.1.48). Catalysed by cystathionine gamma-synthase: RN70_12175.
- 4-Trimethylammoniobutanal <=> 4-Trimethylammoniobutanoate. 4-Trimethylammoniobutanal + NAD+ + H2O <=> 4-Trimethylammoniobutanoate + NADH + H+ (R03283, EC 1.2.1.3). Catalysed by aldehyde dehydrogenase (NAD+): RN70_02455, RN70_03770.
- 2',3'-Cyclic AMP <=> 3'-AMP. 2',3'-Cyclic AMP + H2O <=> 3'-AMP (R03537, EC 3.1.4.16). Catalysed by 2',3'-cyclic-nucleotide 2'-phosphodiesterase / 3'-nucleotidase: RN70_09135; 2',3'-cyclic-nucleotide 2'-phosphodiesterase: RN70_07785.
- 3'-AMP <=> Adenosine. 3'-AMP + H2O <=> Adenosine + Orthophosphate (R01562, EC 3.1.3.6). Catalysed by 2',3'-cyclic-nucleotide 2'-phosphodiesterase / 3'-nucleotidase: RN70_09135.
- 2',3'-Cyclic UMP <=> 3'-UMP. 2',3'-Cyclic UMP + H2O <=> 3'-UMP (R03538, EC 3.1.4.16). Catalysed by 2',3'-cyclic-nucleotide 2'-phosphodiesterase / 3'-nucleotidase: RN70_09135; 2',3'-cyclic-nucleotide 2'-phosphodiesterase: RN70_07785.
- 3'-UMP <=> Uridine. 3'-UMP + H2O <=> Uridine + Orthophosphate (R01877, EC 3.1.3.6). Catalysed by 2',3'-cyclic-nucleotide 2'-phosphodiesterase / 3'-nucleotidase: RN70_09135.
- Carbamate <=> Carbamoyl phosphate. ATP + Carbamate <=> ADP + Carbamoyl phosphate (R01395, EC 2.7.2.2, 6.3.5.5). Catalysed by carbamate kinase: RN70_00640, RN70_00850; carbamoyl-phosphate synthase large subunit: RN70_08320; carbamoyl-phosphate synthase small subunit: RN70_08325.
- L-Selenocysteine <=> L-Alanine + Hydrogen selenide. L-Selenocysteine + Reduced acceptor <=> Hydrogen selenide + L-Alanine + Acceptor (R03599, EC 4.4.1.16). Catalysed by cysteine desulfurase / selenocysteine lyase: RN70_09975.
- Glutaminyl-tRNA <=> L-Glutamyl-tRNA(Gln). Glutaminyl-tRNA + L-Glutamate + Orthophosphate + ADP <=> L-Glutamyl-tRNA(Gln) + L-Glutamine + ATP + H2O (R03905, EC 6.3.5.7). Catalysed by aspartyl-tRNA(Asn)/glutamyl-tRNA(Gln) amidotransferase subunit A: gatA (RN70_04425); aspartyl-tRNA(Asn)/glutamyl-tRNA(Gln) amidotransferase subunit B: RN70_04430; aspartyl-tRNA(Asn)/glutamyl-tRNA(Gln) amidotransferase subunit C: RN70_04420.
- L-Glutamyl-tRNA(Gln) <=> L-Glutamate. ATP + L-Glutamate + tRNA(Gln) <=> AMP + Diphosphate + L-Glutamyl-tRNA(Gln) (R03651, EC 6.1.1.24). Catalysed by nondiscriminating glutamyl-tRNA synthetase: RN70_11325.
- 2',3'-Cyclic CMP <=> 3'-CMP. 2',3'-Cyclic CMP + H2O <=> 3'-CMP (R03929, EC 3.1.4.16). Catalysed by 2',3'-cyclic-nucleotide 2'-phosphodiesterase / 3'-nucleotidase: RN70_09135; 2',3'-cyclic-nucleotide 2'-phosphodiesterase: RN70_07785.
- 3'-CMP <=> Cytidine. 3'-CMP + H2O <=> Cytidine + Orthophosphate (R02370, EC 3.1.3.6). Catalysed by 2',3'-cyclic-nucleotide 2'-phosphodiesterase / 3'-nucleotidase: RN70_09135.
- alpha-D-Galactosyl-(1->4)-beta-D-galactosyl-(1->4)-beta-D-glucosyl-(1<->1)-ceramide <=> Lactosylceramide. alpha-D-Galactosyl-(1->4)-beta-D-galactosyl-(1->4)-beta-D-glucosyl-(1<->1)-ceramide + H2O <=> D-Galactose + Lactosylceramide (R03618, EC 3.2.1.22). Catalysed by alpha-galactosidase: RN70_00435.
- O-1-Alk-1-enyl-2-acyl-sn-glycero-3-phosphoethanolamine <=> 1-Alkenyl-2-acylglycerol. O-1-Alk-1-enyl-2-acyl-sn-glycero-3-phosphoethanolamine + H2O <=> 1-Alkenyl-2-acylglycerol + Ethanolamine phosphate (R07381, EC 3.1.4.3). Catalysed by phospholipase C: RN70_12120.
- 5-Hydroxyindoleacetaldehyde <=> 5-Hydroxyindoleacetate. 5-Hydroxyindoleacetaldehyde + NAD+ + H2O <=> 5-Hydroxyindoleacetate + H+ + NADH (R04903, EC 1.2.1.3). Catalysed by aldehyde dehydrogenase (NAD+): RN70_02455, RN70_03770.
- L-Selenocysteine <=> L-Selenocystathionine. O-Phosphorylhomoserine + L-Selenocysteine <=> L-Selenocystathionine + Orthophosphate (R04944, EC 2.5.1.48). Catalysed by cystathionine gamma-synthase: RN70_12175.
- L-Selenocystathionine <=> Selenohomocysteine. L-Selenocystathionine + H2O <=> Selenohomocysteine + Ammonia + Pyruvate (R04941, EC 4.4.1.13). Catalysed by cysteine-S-conjugate beta-lyase: RN70_12180.
- Selenohomocysteine <=> L-Selenomethionine. Selenohomocysteine + 5-Methyltetrahydropteroyltri-L-glutamate <=> L-Selenomethionine + Tetrahydropteroyltri-L-glutamate (R09365, EC 2.1.1.13, 2.1.1.14). Catalysed by 5-methyltetrahydropteroyltriglutamate--homocysteine methyltransferase: RN70_12190; methionine synthase / methylenetetrahydrofolate reductase (NADH): RN70_12185.
- L-Selenomethionine <=> Selenomethionyl-tRNA(Met). ATP + L-Selenomethionine + tRNA(Met) <=> AMP + Diphosphate + Selenomethionyl-tRNA(Met) (R04773, EC 6.1.1.10). Catalysed by methionyl-tRNA synthetase: RN70_11640.
- L-Selenocysteine <=> L-Selenocystathionine. O-Succinyl-L-homoserine + L-Selenocysteine <=> L-Selenocystathionine + Succinate (R04946, EC 2.5.1.48). Catalysed by cystathionine gamma-synthase: RN70_12175.
- 2',3'-Cyclic GMP <=> Guanosine 3'-phosphate. 2',3'-Cyclic GMP + H2O <=> Guanosine 3'-phosphate (R05135, EC 3.1.4.16). Catalysed by 2',3'-cyclic-nucleotide 2'-phosphodiesterase / 3'-nucleotidase: RN70_09135; 2',3'-cyclic-nucleotide 2'-phosphodiesterase: RN70_07785.
- Guanosine 3'-phosphate <=> Guanosine. Guanosine 3'-phosphate + H2O <=> Guanosine + Orthophosphate (R02148, EC 3.1.3.6). Catalysed by 2',3'-cyclic-nucleotide 2'-phosphodiesterase / 3'-nucleotidase: RN70_09135.
- trans-3-Chloroacrylic acid <=> trans-3-Chloroallyl aldehyde. trans-3-Chloroallyl aldehyde + H2O <=> trans-3-Chloroacrylic acid + 2 H+ (R05237, EC 1.2.1.3). Catalysed by aldehyde dehydrogenase (NAD+): RN70_02455, RN70_03770.
- trans-3-Chloroallyl aldehyde <=> trans-3-Chloro-2-propene-1-ol. trans-3-Chloro-2-propene-1-ol + NAD+ <=> trans-3-Chloroallyl aldehyde + NADH + H+ (R05233, EC 1.1.1.1). Catalysed by acetaldehyde dehydrogenase / alcohol dehydrogenase: RN70_01040.
- cis-3-Chloroacrylic acid <=> cis-3-Chloroallyl aldehyde. cis-3-Chloroallyl aldehyde + H2O <=> cis-3-Chloroacrylic acid + 2 H+ (R05238, EC 1.2.1.3). Catalysed by aldehyde dehydrogenase (NAD+): RN70_02455, RN70_03770.
- cis-3-Chloroallyl aldehyde <=> cis-3-Chloro-2-propene-1-ol. cis-3-Chloro-2-propene-1-ol + NAD+ <=> cis-3-Chloroallyl aldehyde + NADH + H+ (R05234, EC 1.1.1.1). Catalysed by acetaldehyde dehydrogenase / alcohol dehydrogenase: RN70_01040.
- Chloroacetic acid <=> Chloroacetaldehyde. Chloroacetaldehyde + NAD+ + H2O <=> Chloroacetic acid + NADH + H+ (R05286, EC 1.2.1.3). Catalysed by aldehyde dehydrogenase (NAD+): RN70_02455, RN70_03770.
- (R)-Lipoate <=> Lipoyl-AMP. ATP + (R)-Lipoate <=> Diphosphate + Lipoyl-AMP (R07770, EC 6.3.1.20). Catalysed by lipoate---protein ligase: RN70_09115.
- Propan-2-ol <=> Acetone. Propan-2-ol + NAD+ <=> Acetone + NADH + H+ (R10703, EC 1.1.1.-). Catalysed by alcohol dehydrogenase: RN70_01190.
- Propane-1,2-diol <=> Hydroxyacetone. Propane-1,2-diol + NAD+ <=> Hydroxyacetone + NADH + H+ (R10717, EC 1.1.1.6). Catalysed by glycerol dehydrogenase: RN70_00495.
- (S)-2-Aminobutanoate <=> 2-Oxobutanoate. (S)-2-Aminobutanoate + 2-Oxoglutarate <=> 2-Oxobutanoate + L-Glutamate (R10991, EC 2.6.1.42). Catalysed by branched-chain amino acid aminotransferase: RN70_11190.
- (R)-Lipoate <=> Enzyme N6-(lipoyl)lysine. ATP + (R)-Lipoate + [Lipoyl-carrier protein]-L-lysine <=> Protein N6-(lipoyl)lysine + AMP + Diphosphate (R11143, EC 6.3.1.20). Catalysed by lipoate---protein ligase: RN70_09115.
- Acyl-[acyl-carrier protein] <=> Acyl phosphate. Acyl-[acyl-carrier protein] + Orthophosphate <=> Acyl phosphate + Acyl-carrier protein (R12240, EC 2.3.1.274). Catalysed by phosphate acyltransferase: RN70_08170.
- (R)-Lipoate <=> Lipoylprotein. ATP + (R)-Lipoate + Glycine cleavage system H <=> Lipoylprotein + AMP + Diphosphate (R12433, EC 6.3.1.20). Catalysed by lipoate---protein ligase: RN70_09115.
- Dihydrolipoate <=> Dihydrolipoyl-AMP. ATP + Dihydrolipoate <=> Dihydrolipoyl-AMP + Diphosphate (R12434). Catalysed by lipoate---protein ligase: RN70_09115.
- Acyl-[acyl-carrier protein] + Malonyl-[acyl-carrier protein] <=> 3-Oxoacyl-[acyl-carrier protein] + CO2 + Acyl-carrier protein (R02768, EC 2.3.1.179). Catalysed by 3-oxoacyl-[acyl-carrier-protein] synthase II: RN70_09350.

## Other genes on the map
- RN70_03835: ATP synthase subunit A [K02108]
- RN70_03845: ATP F0F1 synthase subunit B [K02109]
- RN70_03840: ATP synthase F0F1 subunit C [K02110]
- RN70_03855: ATP F0F1 synthase subunit alpha [K02111; EC 7.1.2.2, 7.2.2.1]
- RN70_03865: ATP F0F1 synthase subunit beta [K02112; EC 7.1.2.2, 7.2.2.1]
- RN70_03850: ATP synthase F0F1 subunit delta [K02113]
- RN70_03870: ATP synthase F0F1 subunit epsilon [K02114]
- RN70_03860: ATP synthase F0F1 subunit gamma [K02115]
- RN70_00210: peptidase [K02545; EC 3.4.16.4]
- RN70_11135: glucosamine-6-phosphate deaminase [K02564; EC 3.5.99.6]
- RN70_09545: NADH dehydrogenase [K03885; EC 1.6.5.9]
- RN70_04565: glycosyltransferase [K04478; EC 2.4.99.28]
- RN70_06655: transglycosylase [K05366; EC 2.4.99.28, 3.4.16.4]
- RN70_10825: D-alanyl-D-alanine carboxypeptidase [K07258; EC 3.4.16.4]
- RN70_03200: N-succinyldiaminopimelate aminotransferase [K08969; EC 2.6.1.117]
- RN70_05365: transglycosylase [K12551; EC 2.4.99.28]
- RN70_08445: penicillin-binding protein [K12552; EC 3.4.-.-]
- RN70_00990: DoxX family protein [K16937; EC 1.8.5.2]
- RN70_01655: DoxX family protein [K16937; EC 1.8.5.2]
- RN70_04335: aldehyde dehydrogenase [K25072; EC 1.2.99.10, 1.2.99.-]

Name of this pathway: Metabolic pathways - Staphylococcus schleiferi 2317-03
KEGG pathway sscz01100

## Modules complete in this genome
- Valine/isoleucine biosynthesis, pyruvate => valine / 2-oxobutanoate => isoleucine (M00019)
- Cysteine biosynthesis, serine => cysteine (M00021)
- Tryptophan biosynthesis, chorismate => tryptophan (M00023)
- Riboflavin biosynthesis, plants and bacteria, GTP => riboflavin/FMN/FAD (M00125)
- C10-C20 isoprenoid biosynthesis, bacteria (M00364)
- De novo purine biosynthesis, PRPP + glutamine => IMP (M00048)
- Adenine ribonucleotide biosynthesis, IMP => ADP,ATP (M00049)
- Guanine ribonucleotide biosynthesis, IMP => GDP,GTP (M00050)
- Pyrimidine ribonucleotide biosynthesis, UMP => UDP/UTP,CDP/CTP (M00052)
- Deoxyribonucleotide biosynthesis, ADP/GDP/CDP/UDP => dATP/dGTP/dCTP/dUTP (M00053)
- beta-Oxidation, acyl-CoA synthesis (M00086)
- C1-unit interconversion, prokaryotes (M00140)
- Formaldehyde assimilation, ribulose monophosphate pathway (M00345)
- Histidine degradation, histidine => N-formiminoglutamate => glutamate (M00045)
- Citrate cycle, first carbon oxidation, oxaloacetate => 2-oxoglutarate (M00010)
- Citrate cycle, second carbon oxidation, 2-oxoglutarate => oxaloacetate (M00011)
- Glycolysis, core module involving three-carbon compounds (M00002)
- Gluconeogenesis, oxaloacetate => fructose-6P (M00003)
- Pentose phosphate pathway (Pentose phosphate cycle) (M00004)
- PRPP biosynthesis, ribose-5P => PRPP (M00005)
- Pentose phosphate pathway, oxidative phase, glucose-6P => ribulose-5P (M00006)
- Glycolysis (Embden-Meyerhof pathway), glucose => pyruvate (M00001)
- NAD biosynthesis, aspartate => quinolinate => NAD (M00115)
- Menaquinone biosynthesis, chorismate (+ polyprenyl-PP) => menaquinol (M00116)
- Pantothenate biosynthesis, valine/L-aspartate => pantothenate (M00119)
- Pentose phosphate pathway, non-oxidative phase, fructose-6P => ribose-5P (M00007)
- Citrate cycle (TCA cycle, Krebs cycle) (M00009)
- Methionine biosynthesis, aspartate => homoserine => methionine (M00017)
- Threonine biosynthesis, aspartate => homoserine => threonine (M00018)
- Coenzyme A biosynthesis, pantothenate => CoA (M00120)
- Biotin biosynthesis, pimeloyl-ACP/CoA => biotin (M00123)
- C5 isoprenoid biosynthesis, non-mevalonate pathway (M00096)
- UDP-Glc biosynthesis, Glc => UDP-Glc (M00549)
- Betaine biosynthesis, choline => betaine (M00555)
- Glycine cleavage system (M00621)
- Galactose degradation, Leloir pathway, galactose => alpha-D-glucose-1P (M00632)
- Cytochrome aa3-600 menaquinol oxidase (M00416)
- UDP-Gal biosynthesis, Gal => UDP-Gal (M00554)
- Isoleucine biosynthesis, threonine => 2-oxobutanoate => isoleucine (M00570)
- F-type ATPase, prokaryotes and chloroplasts (M00157)
- Biotin biosynthesis, BioW pathway, pimelate => pimeloyl-CoA => biotin (M00577)
- Phosphate acetyltransferase-acetate kinase pathway, acetyl-CoA => acetate (M00579)
- Pentose phosphate pathway, archaea, fructose-6P => ribose-5P (M00580)
- Leucine biosynthesis, 2-oxoisovalerate => 2-oxoisocaproate (M00432)
- Fatty acid biosynthesis, initiation (M00082)
- Fatty acid biosynthesis, elongation (M00083)
- Pyruvate oxidation, pyruvate => acetyl-CoA (M00307)
- Cysteine biosynthesis, methionine => cysteine (M00609)
- Arginine biosynthesis, ornithine => arginine (M00844)
- Staphyloferrin B biosynthesis, L-serine => staphyloferrin B (M00875)
- Staphyloferrin A biosynthesis, L-ornithine => staphyloferrin A (M00876)
- Lipoic acid biosynthesis, animals and bacteria, octanoyl-ACP => dihydrolipoyl-H => dihydrolipoyl-E2 (M00883)
- Molybdenum cofactor biosynthesis, GTP => molybdenum cofactor (M00880)
- Pyrimidine deoxyribonucleotide biosynthesis, UDP => dTTP (M00938)
- Staphylopine biosynthesis, L-histidine => staphylopine (M00949)
- Proline degradation, proline => glutamate (M00970)
- Proline metabolism (M00972)
- Heme biosynthesis, bacteria, glutamyl-tRNA => coproporphyrin III => heme (M00926)
- UDP-GlcNAc biosynthesis, prokaryotes, Fru-6P => UDP-GlcNAc (M00909)
- Pyridoxal phosphate biosynthesis, R5P + glyceraldehyde-3P + glutamine => pyridoxal-P (M00916)
- Thiamine salvage pathway, HMP/HET => TMP (M00899)
- UDP-MurNAc biosynthesis, Fru-6P => UDP-MurNAc (M00995)
- PreQ1 biosynthesis, GTP => 7-Aminomethyl-7-deazaguanine (M00988)
- UDP-ManNAcA biosynthesis, UDP-GlcNAc => UDP-ManNAcA (M01014)

## Related pathways
- Glycolysis / Gluconeogenesis; Citrate cycle (TCA cycle); Pentose phosphate pathway; Pentose and glucuronate interconversions; Fructose and mannose metabolism; Galactose metabolism; Ascorbate and aldarate metabolism; Fatty acid biosynthesis; Fatty acid elongation; Fatty acid degradation; Ubiquinone and other terpenoid-quinone biosynthesis; Oxidative phosphorylation; Arginine biosynthesis; Purine metabolism; Pyrimidine metabolism; Alanine, aspartate and glutamate metabolism; Glycine, serine and threonine metabolism; Monobactam biosynthesis; Cysteine and methionine metabolism; Valine, leucine and isoleucine degradation; Valine, leucine and isoleucine biosynthesis; Lysine biosynthesis; Lysine degradation; Arginine and proline metabolism; Histidine metabolism; Tyrosine metabolism; Phenylalanine metabolism; Benzoate degradation; Tryptophan metabolism; Phenylalanine, tyrosine and tryptophan biosynthesis; beta-Alanine metabolism; Taurine and hypotaurine metabolism; Selenocompound metabolism; Cyanoamino acid metabolism; D-Amino acid metabolism; Glutathione metabolism; Starch and sucrose metabolism; Amino sugar and nucleotide sugar metabolism; Streptomycin biosynthesis; O-Antigen nucleotide sugar biosynthesis; O-Antigen repeat unit biosynthesis; Exopolysaccharide biosynthesis; Peptidoglycan biosynthesis; Teichoic acid biosynthesis; Glycerolipid metabolism; Inositol phosphate metabolism; Glycerophospholipid metabolism; alpha-Linolenic acid metabolism; Sphingolipid metabolism; Pyruvate metabolism; Chloroalkane and chloroalkene degradation; Naphthalene degradation; Glyoxylate and dicarboxylate metabolism; Propanoate metabolism; Butanoate metabolism; C5-Branched dibasic acid metabolism; One carbon pool by folate; Methane metabolism; Carbon fixation by Calvin cycle; Other carbon fixation pathways; Thiamine metabolism; Riboflavin metabolism; Vitamin B6 metabolism; Nicotinate and nicotinamide metabolism; Pantothenate and CoA biosynthesis; Biotin metabolism; Lipoic acid metabolism; Folate biosynthesis; Porphyrin metabolism; Terpenoid backbone biosynthesis; Pinene, camphor and geraniol degradation; Nitrogen metabolism; Sulfur metabolism; Biosynthesis of various other secondary metabolites; Biosynthesis of various antibiotics; Biosynthesis of various plant secondary metabolites
